Alginate biosynthesis in an organism or community that the file does not name
Subsystem of SRR9205843.asm1 (Gibbons-Lab/2021_microbiome_course_data), a genome-scale metabolic model of an organism or community that the file does not name. It holds 4 reactions and 2 genes.
The model file names no subsystems; reactions are grouped by the subsystem or pathway that their identifiers have in BiGG, VMH, KEGG or MetaCyc, so a group may be only a fragment of its pathway.

1. GDP mannose 6 dehydrogenase (GDPMANNDH)
   GDP-D-mannose + H2O + 2 NAD+ → GDP D mannuronate + 3 H+ + 2 NADH  (cytosol)
   Genes: k141_114_120

2. Prealginate biosynthesis from KT2440 (PALGSKT)
   5 GDP D mannuronate [cytosol] + H2O [cytosol] → 5 GDP [cytosol] + 5 H+ [periplasm] + Prealginate KT2440 beta 1 4 linked copolymers of beta D mannuronic acid 5 units [periplasm]

3. O Acetylation of Alginate  5 units   acetyl coa dependent (ALGAC5)
   5 Acetyl-CoA [cytosol] + Prealginate KT2440 beta 1 4 linked copolymers of beta D mannuronic acid 5 units [periplasm] → Alginate 5 units of D mannuronate completelly acetylated [periplasm] + 5 CoA [cytosol]
   Genes: k141_68_78

4. Alginate secretion  AlgE dependent (ALGSex6)
   Alginate 5 units of D mannuronate completelly acetylated [periplasm] → Alginate 5 units of D mannuronate completelly acetylated [extracellular space]